One subsystem of Path2Models BMID000000141033, a genome-scale metabolic model of Pyrococcus horikoshii (strain ATCC 700860 / DSM 12428 / JCM 9974 / NBRC 100139 / OT-3): 23 reactions and 18 genes.
The model assigns no subsystems; reactions are grouped by the KEGG pathway of their KEGG reaction, so a group may be only a fragment of its pathway. Arrows are two-way because the pipeline did not curate directions.

1. Acetyl-CoA:acetyl-CoA C-acetyltransferase, EC 2.3.1.16, 2.3.1.9
   CoA + acetoacetyl-CoA(4-) ⇌ 2 acetyl-CoA(4-)  (intracellular)
   Genes: PH_RS03165 [PH0676]

2. acetyl-CoA:oxaloacetate C-acetyltransferase (thioester-hydrolysing), EC 2.3.3.1, 2.3.3.3, 4.1.3.7
   H2O + acetyl-CoA(4-) + oxaloacetate ⇌ H(+) + CoA + citrate  (intracellular)

3. citrate hydro-lyase (cis-aconitate-forming), EC 4.2.1.3, 4.2.1.4
   H2O + cis-aconitate(3-) ⇌ citrate  (intracellular)

4. L-Glutamate:ammonia ligase (ADP-forming), EC 6.3.1.2
   H(+) + L-glutamine zwitterion + ADP + phosphate ⇌ NH4(+) + ATP + L-glutamate  (intracellular)
   Genes: glnA [PH0359] or MetaCyc_GJWR_337_MONOMER

5. glycine synthase, EC 1.4.4.2, 1.8.1.4, 2.1.2.10
   glycine + (6S)-5,6,7,8-tetrahydrofolate + NAD(+) ⇌ NADH(2-) + CO(2) + NH4(+) + (6R)-5,10-methylenetetrahydrofolate  (intracellular)
   Genes: gcvH [PH1317] or gcvT [PH1146] or MetaCyc_GJWR_1324_MONOMER

6. Formate:NAD+ oxidoreductase, EC 1.2.1.2
   formate + NAD(+) ⇌ NADH(2-) + CO(2)  (intracellular)
   Genes: fdhF [PH1353] or MetaCyc_GJWR_1359_MONOMER

7. Formate:ferricytochrome-b1 oxidoreductase, EC 1.2.2.1
   H(+) + CO(2) + ferrocytochrome b1 ⇌ formate + ferricytochrome b1  (intracellular)
   Genes: MetaCyc_GJWR_1359_MONOMER

8. 10-Formyltetrahydrofolate amidohydrolase, EC 3.5.1.10
   H2O + 10-formyltetrahydrofolate(2-) ⇌ H(+) + formate + (6S)-5,6,7,8-tetrahydrofolate  (intracellular)

9. 5,10-Methylenetetrahydrofolate:glycine hydroxymethyltransferase, EC 2.1.2.1
   (6R)-5,10-methylenetetrahydrofolate + H2O + glycine ⇌ L-serine + (6S)-5,6,7,8-tetrahydrofolate  (intracellular)
   Genes: PH_RS07805 [PH1654] or gcvT [PH1146] or MetaCyc_GJWR_1654_MONOMER

10. L-Serine:glyoxylate aminotransferase, EC 2.6.1.45
   L-serine + glyoxylate ⇌ glycine + 3-hydroxypyruvate  (intracellular)
   Genes: PH_RS07805 [PH1654]

11. D-Glycerate:NAD+ 2-oxidoreductase, EC 1.1.1.26, 1.1.1.29, 1.1.1.79, 1.1.1.81
   H(+) + NADH(2-) + 3-hydroxypyruvate ⇌ D-glycerate + NAD(+)  (intracellular)
   Genes: gyaR [PH0597]

12. D-Glycerate:NADP+ 2-oxidoreductase, EC 1.1.1.79, 1.1.1.81, 1.1.1.92
   H(+) + 3-hydroxypyruvate + NADPH ⇌ D-glycerate + NADP(+)  (intracellular)
   Genes: gyaR [PH0597]

13. glycolate:NADP+ oxidoreductase, EC 1.1.1.26, 1.1.1.79
   H(+) + NADPH + glyoxylate ⇌ glycolate + NADP(+)  (intracellular)
   Genes: gyaR [PH0597]

14. Glycolate:NAD+ oxidoreductase, EC 1.1.1.26, 1.1.1.29, 1.1.1.79
   H(+) + NADH(2-) + glyoxylate ⇌ glycolate + NAD(+)  (intracellular)
   Genes: gyaR [PH0597] or MetaCyc_GJWR_593_MONOMER

15. Glycolate:oxygen 2-oxidoreductase, EC 1.1.3.-, 1.1.3.15
   hydrogen peroxide + glyoxylate ⇌ glycolate + dioxygen  (intracellular)
   Genes: gyaR [PH0597]

16. glycolate:acceptor 2-oxidoreductase, EC 1.1.99.14
   AH2 + glyoxylate ⇌ glycolate + an oxidized electron acceptor  (intracellular)
   Genes: gyaR [PH0597]

17. 2-Phosphoglycolate phosphohydrolase, EC 3.1.3.18
   H2O + 2-phosphonatoglycolate(3-) ⇌ glycolate + phosphate  (intracellular)
   Genes: MetaCyc_GJWR_1421_MONOMER

18. D-Ribulose 1,5-bisphosphate oxygenase, EC 4.1.1.-, 4.1.1.39
   2 H(+) + 3-phospho-D-glycerate + 2-phosphonatoglycolate(3-) ⇌ D-ribulose 1,5-bisphosphate(4-) + dioxygen  (intracellular)
   Genes: rbcL [PH0939]

19. (S)-malate:NAD+ oxidoreductase, EC 1.1.1.299, 1.1.1.37, 1.1.1.38
   H(+) + NADH(2-) + oxaloacetate ⇌ NAD(+) + (S)-malate  (intracellular)
   Genes: MetaCyc_GJWR_1274_MONOMER

20. (R)-Methylmalonyl-CoA CoA-carbonylmutase, EC 5.4.99.2
   succinyl-CoA(5-) ⇌ (R)-methylmalonyl-CoA(5-)  (intracellular)
   Genes: PH_RS01235 [PH0275] or PH_RS06160 [PH1306]

21. Methylmalonyl-CoA epimerase, EC 5.1.99.1
   (R)-methylmalonyl-CoA(5-) ⇌ (S)-methylmalonyl-CoA(5-)  (intracellular)
   Genes: mce [PH0272]

22. (2S)-ethylmalonyl-CoA epimerase, EC 5.1.99.1
   (2S)-ethylmalonyl-CoA ⇌ (S)-ethylmalonyl-CoA  (intracellular)
   Genes: mce [PH0272]

23. (3R)-3-Hydroxybutanoyl-CoA hydro-lyase, EC 1.1.1.36, 4.2.1.55
   H2O + crotonoyl-CoA(4-) ⇌ (R)-3-hydroxybutanoyl-CoA(4-)  (intracellular)

Genes: PH_RS03165, glnA, MetaCyc_GJWR_337_MONOMER, PH_RS07805, gcvT, MetaCyc_GJWR_1654_MONOMER, PH_RS01235, PH_RS06160, mce, gyaR, MetaCyc_GJWR_593_MONOMER, fdhF, MetaCyc_GJWR_1359_MONOMER, rbcL, gcvH, MetaCyc_GJWR_1324_MONOMER, MetaCyc_GJWR_1421_MONOMER, MetaCyc_GJWR_1274_MONOMER

Subsystem: Glyoxylate and dicarboxylate metabolism